Pathway: Base excision repair - Corynebacterium ulcerans 05146
KEGG pathway cuz03410
Organism: Corynebacterium ulcerans 05146 (Prokaryotes > Bacteria > Actinomycetota > Corynebacterium)
Derived from the reference map by orthology, which does not show that the pathway is active here.
Only part of this genome's gene assignments is listed here.
Class: Genetic Information Processing > Replication and repair

Genes:
  Cul05146_0546: Endonuclease/Exonuclease/phosphatase family [K01142; EC 3.1.11.2]
  xthA (Cul05146_2014): Exodeoxyribonuclease III [K01142; EC 3.1.11.2]
  tagA (Cul05146_0134): DNA-3-methyladenine glycosidase I [K01246; EC 3.2.2.20]
  ligA (Cul05146_0983): DNA ligase [K01972; EC 6.5.1.2]
  polA (Cul05146_1058): DNA polymerase [K02335; EC 2.7.7.7]
  mutY (Cul05146_1955): A/G-specific adenine glycosylase [K03575; EC 3.2.2.31]
  ung (Cul05146_1045): Uracil-DNA glycosylase [K03648; EC 3.2.2.27]
  mug (Cul05146_0735): G/U mismatch-specific DNA glycosylase [K03649; EC 3.2.2.28]
  nei (Cul05146_0736): DNA glycosylase [K05522; EC 3.2.2.-, 4.2.99.18]
  mutM (Cul05146_1493): Formamidopyrimidine-DNA glycosylase (Fapy-DNA glycosylase) [K10563; EC 3.2.2.23, 4.2.99.18]
  mutM2 (Cul05146_2260): Formamidopyrimidine-DNA glycosylase [K10563; EC 3.2.2.23, 4.2.99.18]
  nth (Cul05146_0272): Endonuclease III [K10773; EC 3.2.2.-, 4.2.99.18]
